C5-Branched dibasic acid metabolism in Shewanella sp. (strain W3-18-1)
Subsystem of Path2Models BMID000000140728, a genome-scale metabolic model of Shewanella sp. (strain W3-18-1). It holds 5 reactions and 13 genes.
The model assigns no subsystems; reactions are grouped by the KEGG pathway of their KEGG reaction, so a group may be only a fragment of its pathway. Arrows are two-way because the pipeline did not curate directions.

reaction | equation | compartment | EC | gene rule | PMID
R03898 | H2O + citraconate(2-) <-> D-erythro-3-methylmalate(2-) | intracellular | 4.2.1.35 | Sputw3181_0376 or Sputw3181_0377 | -
(2R,3S)-3-methylmalate:NAD+ oxidoreductase | NADH(2-) + CO(2) + 2-oxobutanoate <-> D-erythro-3-methylmalate(2-) + NAD(+) | intracellular | 1.1.1.85, 1.1.1.n5 | Sputw3181_0375 | -
(R)-2-Methylmalate hydro-lyase | H2O + citraconate(2-) <-> D-citramalate(2-) | intracellular | 4.2.1.35 | Sputw3181_0376 or Sputw3181_0377 | -
pyruvate:pyruvate acetaldehydetransferase (decarboxylating) | H(+) + 2 pyruvate <-> CO(2) + 2-acetyllactate | intracellular | 2.2.1.6, 4.1.3.18 | Sputw3181_1872 or Sputw3181_1873 or Sputw3181_3753 or Sputw3181_3754 or MetaCyc_GCOY_1935_MONOMER or MetaCyc_GCOY_1936_MONOMER or MetaCyc_GCOY_3868_MONOMER or MetaCyc_GCOY_3869_MONOMER | -
Itaconate:CoA ligase (ADP-forming) | CoA + itaconate(2-) + ATP <-> itaconyl-CoA(5-) + ADP + phosphate | intracellular | 6.2.1.5 | Sputw3181_1741 or Sputw3181_1742 | -

Genes: Sputw3181_0376, Sputw3181_0377, Sputw3181_0375, Sputw3181_1872, Sputw3181_1873, Sputw3181_3753, Sputw3181_3754, MetaCyc_GCOY_1935_MONOMER, MetaCyc_GCOY_1936_MONOMER, MetaCyc_GCOY_3868_MONOMER, MetaCyc_GCOY_3869_MONOMER, Sputw3181_1741, Sputw3181_1742